Cardiolipin Biosynthesis CL(10:0/10:0/20:1(11Z)/24:1(9Z)) (PW003641)

Organism: Saccharomyces cerevisiae S288C
Source: YMDB

Proteins
Probable 1-acyl-sn-glycerol-3-phosphate acyltransferase (SLC1, YDL052C, P33333); Glycerol-3-phosphate O-acyltransferase 1 (GPT1, YBL011W, P32784); Glycerol-3-phosphate O-acyltransferase 2 (GPT2, YKR067W, P36148); Lysophospholipid acyltransferase (ALE1, YOR175C, Q08548); CDP-diacylglycerol--glycerol-3-phosphate 3-phosphatidyltransferase (PGS1, YCL004W, P25578); Phosphatidate cytidylyltransferase (CDS1, YBR029C, P38221); Cardiolipin synthase (CRD1, YDL142C, Q07560); Lipase 5 (TGL5, YOR081C, Q12043); Lipase 4 (TGL4, YKR089C, P36165); Phosphatidylglycerophosphatase GEP4, mitochondrial (GEP4, YHR100C, P38812); Taz1p (N1NWI7); Cld1p (N1P9W4); Mitochondrial distribution and morphology protein 35 (MDM35, YKL053C-A, O60200); Mitochondrial distribution and morphology protein 10 (MDM10, YAL010C, P18409); Maintenance of mitochondrial morphology protein 1 (MMM1, YLL006W, P41800); Mitochondrial distribution and morphology protein 34 (MDM34, YGL219C, P53083); Phosphatidate cytidylyltransferase, mitochondrial (TAM41, YGR046W, P53230); Protein UPS1, mitochondrial (UPS1, YLR193C, Q05776); Lysophosphatidic acid:oleoyl-CoA acyltransferase 1 (LOA1, YPR139C, Q06508); Mitochondrial distribution and morphology protein 12 (MDM12, YOL009C, Q92328)

Metabolites
Coenzyme A; Glycerol 3-phosphate; Pyrophosphate; LPA(16:0/0:0); Cytidine triphosphate; Palmityl-CoA; Dihydroxyacetone phosphate; Cytidine monophosphate; NADPH; NADP; hexadec-2-enoyl-CoA; palmitoyl-CoA; hydron; water; phosphate; PA(16:0/16:1(9Z)); CL(10:0/10:0/20:1(11Z)/24:1(9Z)); 1-MLCL(0:0/16:0/16:0/16:0); 2-MLCL(10:0/10:0/20:1(11Z)/0:0); CDP-DG(10:0/10:0); CDP-DG(20:1(11Z)/24:1(9Z)); PA(10:0/10:0); Glycerone phosphate; PG(10:0/10:0); PGP(10:0/10:0)

Reactions of these enzymes among the pathway's metabolites
1. PA(10:0/10:0) + Hydrogen Ion + Cytidine triphosphate => Pyrophosphate + CDP-DG(10:0/10:0); enzyme: Phosphatidate cytidylyltransferase (CDS1), Phosphatidate cytidylyltransferase, mitochondrial (TAM41)
2. CDP-DG(10:0/10:0) + Glycerol 3-phosphate => PGP(10:0/10:0) + hydron + Cytidine monophosphate; enzyme: CDP-diacylglycerol--glycerol-3-phosphate 3-phosphatidyltransferase (PGS1)
3. PGP(10:0/10:0) + water => phosphate + PG(10:0/10:0); enzyme: Phosphatidylglycerophosphatase GEP4, mitochondrial (GEP4)
4. PG(10:0/10:0) + CDP-DG(20:1(11Z)/24:1(9Z)) => Cytidine monophosphate + Hydrogen Ion + CL(10:0/10:0/20:1(11Z)/24:1(9Z)); enzyme: Cardiolipin synthase (CRD1)
5. CL(10:0/10:0/20:1(11Z)/24:1(9Z)) => 1-MLCL(0:0/16:0/16:0/16:0); enzyme: Cld1p (N1P9W4)
6. 2-MLCL(10:0/10:0/20:1(11Z)/0:0) => CL(10:0/10:0/20:1(11Z)/24:1(9Z)); enzyme: Taz1p (N1NWI7)